One subsystem of EMBL GEMs Pseudopropionibacterium propionicum F0230a, a genome-scale metabolic model of Pseudopropionibacterium propionicum F0230a: 5 reactions and 2 genes.
The model file names no subsystems; reactions are grouped by the subsystem or pathway that their identifiers have in BiGG, VMH, KEGG or MetaCyc, so a group may be only a fragment of its pathway.

- H+ + Nicotinamide adenine dinucleotide - reduced + O2 + Vanillate → Formaldehyde + H2O + Nicotinamide adenine dinucleotide + 3,4-Dihydroxybenzoate in the cytosol. Vanillateoxygen oxidoreductase  demethylating (EC 1.14.13.82), no gene assigned.
- O2 + 3,4-Dihydroxybenzoate → 2 H+ + Cis,cis-Butadiene-1,2,4-tricarboxylate in the cytosol. Protocatechuate 3 4 dioxygenase (EC 1.13.11.3), no gene assigned.
- H+ + Cis,cis-Butadiene-1,2,4-tricarboxylate → 4-Carboxymuconolactone in the cytosol. MUCCY kt (EC 5.5.1.2), no gene assigned.
- H+ + 4-Carboxymuconolactone → CO2 + 5-Oxo-4,5-dihydrofuran-2-acetate in the cytosol. 4CMLCL kt (EC 4.1.1.44), encoded by WP_014845232.1.
- H2O + 5-Oxo-4,5-dihydrofuran-2-acetate → H+ + 3-Oxoadipate in the cytosol. 3-oxoadipate enol-lactone hydrolase (EC 3.1.1.24), encoded by EL272_RS05615 [WP_014846252_1].

Subsystem: Aromatic Compounds Degradation, B Ketoadipate pathway